# Biotin metabolism - Escherichia coli O26:H11 11368 (EHEC)
KEGG pathway eoj00780
Organism: Escherichia coli O26:H11 11368 (EHEC) (Prokaryotes > Bacteria > Enterobacteria > Escherichia)
Projected from a reference pathway through KEGG orthologs, so not all of it need apply to this organism.
Class: Metabolism > Metabolism of cofactors and vitamins

## Pimeloyl-ACP biosynthesis, BioC-BioH pathway, malonyl-ACP => pimeloyl-ACP (module M00572, complete in this genome)
1. Malonyl-[acyl-carrier protein] => Malonyl-[acp] methyl ester. S-Adenosyl-L-methionine + Malonyl-[acyl-carrier protein] <=> S-Adenosyl-L-homocysteine + Malonyl-[acp] methyl ester (R09543, EC 2.1.1.197). Catalysed by malonyl-CoA O-methyltransferase: bioC (ECO26_0903).
2. Malonyl-[acp] methyl ester => 3-Ketoglutaryl-[acp] methyl ester. Malonyl-[acp] methyl ester + Malonyl-[acyl-carrier protein] <=> 3-Ketoglutaryl-[acp] methyl ester + CO2 + Acyl-carrier protein (R10115, EC 2.3.1.179, 2.3.1.41). Catalysed by 3-oxoacyl-[acyl-carrier-protein] synthase I: fabB (ECO26_3311); 3-oxoacyl-[acyl-carrier-protein] synthase II: fabF (ECO26_1428).
3. 3-Ketoglutaryl-[acp] methyl ester => 3-Hydroxyglutaryl-[acp] methyl ester. 3-Ketoglutaryl-[acp] methyl ester + NADPH + H+ <=> 3-Hydroxyglutaryl-[acp] methyl ester + NADP+ (R10116, EC 1.1.1.100). Catalysed by 3-oxoacyl-[acyl-carrier protein] reductase: fabG (ECO26_1426).
4. 3-Hydroxyglutaryl-[acp] methyl ester => Enoylglutaryl-[acp] methyl ester. 3-Hydroxyglutaryl-[acp] methyl ester <=> Enoylglutaryl-[acp] methyl ester + H2O (R10117, EC 4.2.1.59). Catalysed by 3-hydroxyacyl-[acyl-carrier-protein] dehydratase: fabZ (ECO26_0182).
5. Enoylglutaryl-[acp] methyl ester => Glutaryl-[acp] methyl ester. Enoylglutaryl-[acp] methyl ester + NADPH + H+ <=> Glutaryl-[acp] methyl ester + NADP+ (R10118, EC 1.3.1.10). Catalysed by enoyl-[acyl-carrier protein] reductase I: fabI (ECO26_1855).
6. Glutaryl-[acp] methyl ester => 3-Ketopimeloyl-[acp] methyl ester. Glutaryl-[acp] methyl ester + Malonyl-[acyl-carrier protein] <=> 3-Ketopimeloyl-[acp] methyl ester + CO2 + Acyl-carrier protein (R10119, EC 2.3.1.179, 2.3.1.41). Catalysed by 3-oxoacyl-[acyl-carrier-protein] synthase I: fabB; 3-oxoacyl-[acyl-carrier-protein] synthase II: fabF.
7. 3-Ketopimeloyl-[acp] methyl ester => 3-Hydroxypimeloyl-[acp] methyl ester. 3-Ketopimeloyl-[acp] methyl ester + NADPH + H+ <=> 3-Hydroxypimeloyl-[acp] methyl ester + NADP+ (R10120, EC 1.1.1.100). Catalysed by 3-oxoacyl-[acyl-carrier protein] reductase: fabG.
8. 3-Hydroxypimeloyl-[acp] methyl ester => Enoylpimeloyl-[acp] methyl ester. 3-Hydroxypimeloyl-[acp] methyl ester <=> Enoylpimeloyl-[acp] methyl ester + H2O (R10121, EC 4.2.1.59). Catalysed by 3-hydroxyacyl-[acyl-carrier-protein] dehydratase: fabZ.
9. Enoylpimeloyl-[acp] methyl ester => Pimeloyl-[acyl-carrier protein] methyl ester. Enoylpimeloyl-[acp] methyl ester + NADPH + H+ <=> Pimeloyl-[acyl-carrier protein] methyl ester + NADP+ (R10122, EC 1.3.1.10). Catalysed by enoyl-[acyl-carrier protein] reductase I: fabI.
10. Pimeloyl-[acyl-carrier protein] methyl ester => Pimeloyl-[acyl-carrier protein]. Pimeloyl-[acyl-carrier protein] methyl ester + H2O <=> Pimeloyl-[acyl-carrier protein] + Methanol (R09725, EC 3.1.1.85). Catalysed by pimeloyl-[acyl-carrier protein] methyl ester esterase: bioH (ECO26_4500).

## Biotin biosynthesis, pimeloyl-ACP/CoA => biotin (module M00123, complete in this genome)
1. Pimeloyl-[acyl-carrier protein] => 8-Amino-7-oxononanoate. Pimeloyl-[acyl-carrier protein] + L-Alanine <=> 8-Amino-7-oxononanoate + Acyl-carrier protein + CO2 (R10124, EC 2.3.1.47). Catalysed by 8-amino-7-oxononanoate synthase: bioF (ECO26_0902).
2. New starting compound: Pimeloyl-CoA => 8-Amino-7-oxononanoate. Pimeloyl-CoA + L-Alanine <=> 8-Amino-7-oxononanoate + CoA + CO2 (R03210, EC 2.3.1.47). Catalysed by 8-amino-7-oxononanoate synthase: bioF.
3. 8-Amino-7-oxononanoate => 7,8-Diaminononanoate. S-Adenosyl-L-methionine + 8-Amino-7-oxononanoate <=> S-Adenosyl-4-methylthio-2-oxobutanoate + 7,8-Diaminononanoate (R03231, EC 2.6.1.62). Catalysed by adenosylmethionine---8-amino-7-oxononanoate aminotransferase: bioA (ECO26_0900).
4. 7,8-Diaminononanoate => Dethiobiotin. ATP + 7,8-Diaminononanoate + CO2 <=> ADP + Orthophosphate + Dethiobiotin (R03182, EC 6.3.3.3). Catalysed by dethiobiotin synthetase: bioD (ECO26_0904), ynfK (ECO26_2296).
5. Dethiobiotin => Biotin. Dethiobiotin + Sulfur donor + 2 S-Adenosyl-L-methionine + 2 e- + 2 H+ <=> Biotin + 2 L-Methionine + 2 5'-Deoxyadenosine (R01078, EC 2.8.1.6). Catalysed by biotin synthase: bioB (ECO26_0901).

## Further reactions
8-Amino-7-(carboxyamino)nonanoate => Dethiobiotin. 8-Amino-7-(carboxyamino)nonanoate + ATP <=> Dethiobiotin + ADP + Orthophosphate (R12934, EC 6.3.3.3). Catalysed by dethiobiotin synthetase: bioD, ynfK.
Biotin => Biotinyl-5'-AMP. ATP + Biotin <=> Diphosphate + Biotinyl-5'-AMP (R01074, EC 6.3.4.15). Catalysed by BirA family transcriptional regulator, biotin operon repressor / biotin---[acetyl-CoA-carboxylase] ligase: birA (ECO26_5086).
Biotinyl-5'-AMP => Holo-[carboxylase]. Biotinyl-5'-AMP + Apo-[carboxylase] <=> AMP + Holo-[carboxylase] (R05145, EC 6.3.4.15). Catalysed by BirA family transcriptional regulator, biotin operon repressor / biotin---[acetyl-CoA-carboxylase] ligase: birA.
Biotin sulfoxide => Biotin. Biotin sulfoxide + NADPH + H+ <=> Biotin + NADP+ + H2O (R10127, EC 1.-.-.-). Catalysed by biotin/methionine sulfoxide reductase: bisC (ECO26_5050).

## Other genes on the map
ECO26_4086: 8-amino-7-oxononanoate synthase [K00654; EC 2.3.1.50]

## Modules complete in this genome
Biotin biosynthesis, pimeloyl-ACP/CoA => biotin (M00123)
Pimeloyl-ACP biosynthesis, BioC-BioH pathway, malonyl-ACP => pimeloyl-ACP (M00572)
